Organism: Porphyromonas uenonis DSM 23387 = JCM 13868
Category: Metabolite Pathway / Metabolic
Propagated by homology from SMP0000993

## Description
The pathway starts with a 3-phosphoglyceric acid interacting with an NAD driven D-3-phosphoglycerate dehydrogenase / α-ketoglutarate reductase resulting in an NADH, a hydrogen ion and a phosphohydroxypyruvic acid. This compound then interacts with an L-glutamic acid through a 3-phosphoserine aminotransferase / phosphohydroxythreonine aminotransferase resulting in a oxoglutaric acid and a DL-D-phosphoserine. The latter compound then interacts with a water molecule through a phosphoserine phosphatase resulting in a phosphate and an L-serine. The L-serine interacts with an acetyl-coa through a serine acetyltransferase resulting in a release of a Coenzyme A and a O-Acetylserine. The O-acetylserine then interacts with a hydrogen sulfide through a O-acetylserine sulfhydrylase A resulting in an acetic acid, a hydrogen ion and an L-cysteine

Pathway: Secondary Metabolites: Cysteine Biosynthesis from Serine (SMP0466744)